A KEGG organism pathway
Organism: Leptospira biflexa serovar Patoc Patoc 1 (Ames) (Prokaryotes > Bacteria > Spirochaetota > Leptospira)
The steps and any description are KEGG's general ones. This genome's genes are matched to them by orthology.

## Interactions and regulation (reference wiring, genes placed by orthology)
Key: -> activation, -| inhibition, => induced expression, =| repressed expression, --- binding, -+- dissociation, ..> indirect effect, -/- lost interaction, ... state change.
LBF_2052 [iscS] -> sseA/LBF_2485 [TST]
moaD --- LBF_2688 [moeZR]
moaD -> moaE
LBF_2052 [iscS] -> LBF_2688 [moeZR]

## Genes
LBF_2052: Cysteine sulfinate desulfinase or Cysteine desulfhydrase [K04487; EC 2.8.1.7]
LBF_2485: Thiosulfate sulfurtransferase [K01011; EC 2.8.1.1, 2.8.1.2]
sseA (LBF_3093): Thiosulfate sulfurtransferase [K01011; EC 2.8.1.1, 2.8.1.2]
trmU (LBF_1287): tRNA (5-methylaminomethyl-2-thiouridylate)-methyltransferase [K00566; EC 2.8.1.13]
moaE (LBF_2691): Molybdopterin converting factor, large subunit [K03635; EC 2.8.1.12]
moaA (LBF_2689): Molybdenum cofactor biosynthesis enzyme [K03639; EC 4.1.99.22]
moaD (LBF_2690): Biosynthesis of the molybdenum cofactor [K03636]
LBF_2688: Dinucleotide-utilizing enzyme [K21147; EC 2.7.7.80, 2.7.7.-, 2.8.1.11, 2.8.1.-]
LBF_2684: Molybdenum cofactor biosynthesis enzyme [K03637; EC 4.6.1.17]

This pathway is Sulfur relay system - Leptospira biflexa serovar Patoc Patoc 1 (Ames).
KEGG pathway lbf04122
Class: Genetic Information Processing > Folding, sorting and degradation
